One subsystem of AGORA2 Escherichia coli 2851500, a genome-scale metabolic model of Escherichia coli 2851500, version 2.01: 23 reactions and 20 genes.

1. Carbamoyl-Phosphate Synthase (Glutamine-Hydrolysing), EC 6.3.5.5
   2 ATP + L-glutamine + H2O + Bicarbonate -> 2 ADP + Carbamoyl phosphate + L-glutamate + 2 H+ + phosphate  (cytosol)
   Genes: 1116128.3.219_4.peg or 1116128.3.220_1.peg

2. aspartate carbamoyltransferase, EC 2.1.3.2
   L-aspartate + Carbamoyl phosphate -> N-Carbamoyl-L-aspartate + H+ + phosphate  (cytosol)
   Genes: 1116128.3.4864_5.peg

3. Dihydroorotase, EC 3.5.2.3
   (S)-dihydroorotate + H2O <-> N-Carbamoyl-L-aspartate + H+  (cytosol)
   Genes: 1116128.3.1295_6.peg

4. CTP Synthase (Glutamine), EC 6.3.4.2
   ATP + L-glutamine + H2O + UTP -> ADP + CTP + L-glutamate + 2 H+ + phosphate  (cytosol)
   Genes: 1116128.3.3149_19.peg

5. dihydoorotic acid dehydrogenase (quinone8), EC 1.3.5.2
   (S)-dihydroorotate + Ubiquinone-8 -> Orotate + Ubiquinol-8  (cytosol)
   Genes: 1116128.3.1183_12.peg

6. Orotidine-5-phosphate pyrophosphate phosphoribosyltransferase, EC 2.4.2.10
   Orotate + 5-Phospho-alpha-D-ribose 1-diphosphate -> Orotidine 5-phosphate + Diphosphate  (cytosol)
   Genes: 1116128.3.4181_13.peg

7. Orotidine-5-Phosphate Decarboxylase, EC 4.1.1.23
   H+ + Orotidine 5-phosphate -> CO2 + UMP  (cytosol)
   Genes: 1116128.3.1540_14.peg

8. dihydroorotic acid (menaquinone-8), EC 1.3.5.2
   (S)-dihydroorotate + Menaquinone 8 -> Menaquinol 8 + Orotate  (cytosol)
   Genes: 1116128.3.1183_12.peg

9. Uridine Kinase (ATP:Uridine), EC 2.7.1.213, 2.7.1.48
   ATP + Uridine -> ADP + H+ + UMP  (cytosol)
   Genes: EC2851500_RS12295 or WP_001295424.1 or (EC2851500_RS16305 or WP_000808376.1)

10. cytidine kinase (dCTP:Cytidine), EC 2.7.1.48
   Cytidine + dCTP -> CMP + dCDP + H+  (cytosol)
   Genes: EC2851500_RS12295 or (WP_000808376.1 or EC2851500_RS16305)

11. cytidine kinase (dUTP:Cytidine), EC 2.7.1.48
   Cytidine + dUTP -> CMP + dUDP + H+  (cytosol)
   Genes: EC2851500_RS12295 or (WP_000808376.1 or EC2851500_RS16305)

12. cytidine kinase (dATP:Cytidine), EC 2.7.1.48
   Cytidine + dATP -> CMP + dADP + H+  (cytosol)
   Genes: EC2851500_RS12295 or (EC2851500_RS16305 or WP_000808376.1)

13. cytidine kinase (dGTP:Cytidine), EC 2.7.1.48
   Cytidine + dGTP -> CMP + dGDP + H+  (cytosol)
   Genes: EC2851500_RS12295 or (WP_000808376.1 or EC2851500_RS16305)

14. cytidine kinase (dTTP:Cytidine), EC 2.7.1.48
   Cytidine + dTTP -> CMP + dTDP + H+  (cytosol)
   Genes: EC2851500_RS12295 or (EC2851500_RS16305 or WP_000808376.1)

15. uridine kinase (GTP:Uridine), EC 2.7.1.48
   GTP + Uridine -> GDP + H+ + UMP  (cytosol)
   Genes: EC2851500_RS12295 or WP_001295424.1 or (EC2851500_RS16305 or WP_000808376.1)

16. uridine kinase (ITP:Uridine), EC 2.7.1.48
   ITP(3-) + Uridine -> H+ + IDP(3-) + UMP  (cytosol)
   Genes: EC2851500_RS12295 or WP_001295424.1 or (EC2851500_RS16305 or WP_000808376.1)

17. uridine kinase (UTP:Uridine), EC 2.7.1.48
   Uridine + UTP -> H+ + UDP + UMP  (cytosol)
   Genes: EC2851500_RS12295 or (EC2851500_RS16305 or WP_000808376.1)

18. uridine kinase (dCTP:Uridine), EC 2.7.1.48
   dCTP + Uridine -> dCDP + H+ + UMP  (cytosol)
   Genes: EC2851500_RS12295 or (WP_000808376.1 or EC2851500_RS16305)

19. uridine kinase (dUTP:Uridine), EC 2.7.1.48
   dUTP + Uridine -> dUDP + H+ + UMP  (cytosol)
   Genes: EC2851500_RS12295 or (EC2851500_RS16305 or WP_000808376.1)

20. uridine kinase (dATP:Uridine), EC 2.7.1.48
   dATP + Uridine -> dADP + H+ + UMP  (cytosol)
   Genes: EC2851500_RS12295 or (EC2851500_RS16305 or WP_000808376.1)

21. uridine kinase (dGTP:Uridine), EC 2.7.1.48
   dGTP + Uridine -> dGDP + H+ + UMP  (cytosol)
   Genes: EC2851500_RS12295 or (EC2851500_RS16305 or WP_000808376.1)

22. uridine kinase (dTTP:Uridine), EC 2.7.1.48
   dTTP + Uridine -> dTDP + H+ + UMP  (cytosol)
   Genes: EC2851500_RS12295 or (WP_000808376.1 or EC2851500_RS16305)

23. yUMP synthetase, EC 4.2.1.70
   alpha-D-Ribose 5-phosphate + uracil <-> H2O + Pseudouridine 5-phosphate  (cytosol)
   Genes: (EC2851500_RS19145 and EC2851500_RS13610) or (EC2851500_RS01335 and EC2851500_RS07930 and EC2851500_RS15250 and EC2851500_RS06890 and EC2851500_RS12975 and EC2851500_RS07345)

Subsystem: Pyrimidine synthesis